Metabolic pathways - Streptomyces alfalfae (part 3 of 9)
KEGG pathway ssia01100
Organism: Streptomyces alfalfae (Prokaryotes > Bacteria > Actinomycetota > Streptomyces)
Projected from a reference pathway through KEGG orthologs, so not all of it need apply to this organism.

## Guanine ribonucleotide biosynthesis, IMP => GDP,GTP (module M00050, complete in this genome)
Step 2: Xanthosine 5'-phosphate <=> GMP. ATP + Xanthosine 5'-phosphate + Ammonia <=> AMP + Diphosphate + GMP (R01230, EC 6.3.5.2). Catalysed by GMP synthase (glutamine-hydrolysing): A7J05_14650. Alternatively: ATP + Xanthosine 5'-phosphate + L-Glutamine + H2O <=> AMP + Diphosphate + GMP + L-Glutamate (R01231, EC 6.3.5.2). Catalysed by GMP synthase (glutamine-hydrolysing): A7J05_14650.
Step 3: GMP <=> GDP. ATP + GMP <=> ADP + GDP (R00332, EC 2.7.4.8). Catalysed by guanylate kinase: A7J05_29685.
Step 4: GDP <=> GTP. ATP + GDP <=> ADP + GTP (R00330, EC 2.7.4.6). Catalysed by nucleoside-diphosphate kinase: A7J05_24025.

## Pyrimidine ribonucleotide biosynthesis, UMP => UDP/UTP,CDP/CTP (module M00052, complete in this genome)
Step 1: UMP <=> UDP. ATP + UMP <=> ADP + UDP (R00158, EC 2.7.4.22). Catalysed by uridylate kinase: A7J05_10735.
Step 2: UDP <=> UTP. ATP + UDP <=> ADP + UTP (R00156, EC 2.7.4.6). Catalysed by nucleoside-diphosphate kinase: A7J05_24025.
Step 3: UTP <=> CTP. ATP + UTP + Ammonia <=> ADP + Orthophosphate + CTP (R00571, EC 6.3.4.2). Catalysed by CTP synthase: A7J05_28095. Alternatively: ATP + UTP + L-Glutamine + H2O <=> ADP + Orthophosphate + CTP + L-Glutamate (R00573, EC 6.3.4.2). Catalysed by CTP synthase: A7J05_28095.
Step 4: CTP <=> CDP. ATP + CDP <=> ADP + CTP (R00570, EC 2.7.4.6). Catalysed by nucleoside-diphosphate kinase: A7J05_24025.

## Ectoine biosynthesis, aspartate => ectoine (module M00033, complete in this genome)
Step 1: L-Aspartate <=> 4-Phospho-L-aspartate. Reaction R00480 (A7J05_00290, A7J05_17065, A7J05_36445), as in step 1 of module M00016.
Step 2: 4-Phospho-L-aspartate <=> L-Aspartate 4-semialdehyde. Reaction R02291 (A7J05_17060, A7J05_23820), as in step 2 of module M00016.
Step 3: L-Aspartate 4-semialdehyde <=> L-2,4-Diaminobutanoate. L-Glutamate + L-Aspartate 4-semialdehyde <=> 2-Oxoglutarate + L-2,4-Diaminobutanoate (R06977, EC 2.6.1.76). Catalysed by diaminobutyrate-2-oxoglutarate transaminase: A7J05_10085, A7J05_27600.
Step 4: L-2,4-Diaminobutanoate <=> N(gamma)-Acetyldiaminobutyrate. L-2,4-Diaminobutanoate + Acetyl-CoA <=> N(gamma)-Acetyldiaminobutyrate + CoA (R06978, EC 2.3.1.178). Catalysed by L-2,4-diaminobutyric acid acetyltransferase: A7J05_27605.
Step 5: N(gamma)-Acetyldiaminobutyrate <=> Ectoine. N(gamma)-Acetyldiaminobutyrate <=> H2O + Ectoine (R06979, EC 4.2.1.108). Catalysed by L-ectoine synthase: ectC (A7J05_27595).

## NAD biosynthesis, aspartate => quinolinate => NAD (module M00115, complete in this genome)
Step 1: L-Aspartate <=> Iminoaspartate. L-Aspartate + Oxygen <=> Iminoaspartate + Hydrogen peroxide (R00481, EC 1.4.3.16). Catalysed by L-aspartate oxidase: A7J05_16185.
Step 2: Iminoaspartate <=> Quinolinate. Quinolinate + 2 H2O + Orthophosphate <=> Iminoaspartate + Glycerone phosphate (R04292, EC 2.5.1.72). Catalysed by quinolinate synthase: A7J05_26065.
Step 3: Quinolinate <=> Nicotinate D-ribonucleotide. Nicotinate D-ribonucleotide + Diphosphate + CO2 <=> Quinolinate + 5-Phospho-alpha-D-ribose 1-diphosphate (R03348, EC 2.4.2.19). Catalysed by nicotinate-nucleotide pyrophosphorylase (carboxylating): A7J05_16180.
Step 4: Nicotinate D-ribonucleotide <=> Deamino-NAD+. ATP + Nicotinate D-ribonucleotide <=> Diphosphate + Deamino-NAD+ (R03005, EC 2.7.7.18). Catalysed by nicotinate-nucleotide adenylyltransferase: A7J05_24145.
Step 5: Deamino-NAD+ <=> NAD+. ATP + Deamino-NAD+ + L-Glutamine + H2O <=> AMP + Diphosphate + NAD+ + L-Glutamate (R00257, EC 6.3.5.1). Catalysed by NAD+ synthase (glutamine-hydrolysing): A7J05_25695.

## Coenzyme A biosynthesis, pantothenate => CoA (module M00120, complete in this genome)
Step 1: Pantothenate <=> D-4'-Phosphopantothenate. ATP + Pantothenate <=> ADP + D-4'-Phosphopantothenate (R03018, EC 2.7.1.33). Catalysed by type I pantothenate kinase: A7J05_14850; type III pantothenate kinase: A7J05_16175.
Step 2: D-4'-Phosphopantothenate <=> (R)-4'-Phosphopantothenoyl-L-cysteine. CTP + D-4'-Phosphopantothenate + L-Cysteine <=> CMP + Diphosphate + (R)-4'-Phosphopantothenoyl-L-cysteine (R04231, EC 6.3.2.5). Catalysed by phosphopantothenoylcysteine decarboxylase / phosphopantothenate---cysteine ligase: A7J05_29695.
Step 3: (R)-4'-Phosphopantothenoyl-L-cysteine <=> Pantetheine 4'-phosphate. (R)-4'-Phosphopantothenoyl-L-cysteine <=> Pantetheine 4'-phosphate + CO2 (R03269, EC 4.1.1.36). Catalysed by phosphopantothenoylcysteine decarboxylase / phosphopantothenate---cysteine ligase: A7J05_29695.
Step 4: Pantetheine 4'-phosphate <=> Dephospho-CoA. ATP + Pantetheine 4'-phosphate <=> Diphosphate + Dephospho-CoA (R03035, EC 2.7.7.3). Catalysed by pantetheine-phosphate adenylyltransferase: A7J05_10945.
Step 5: Dephospho-CoA <=> CoA. ATP + Dephospho-CoA <=> ADP + CoA (R00130, EC 2.7.1.24). Catalysed by dephospho-CoA kinase: A7J05_26970.

## Biotin biosynthesis, pimeloyl-ACP/CoA => biotin (module M00123, complete in this genome)
Step 1: Pimeloyl-[acyl-carrier protein] <=> 8-Amino-7-oxononanoate. Pimeloyl-[acyl-carrier protein] + L-Alanine <=> 8-Amino-7-oxononanoate + Acyl-carrier protein + CO2 (R10124, EC 2.3.1.47). Catalysed by 8-amino-7-oxononanoate synthase: A7J05_32080.
Step 2: New starting compound: Pimeloyl-CoA <=> 8-Amino-7-oxononanoate. Pimeloyl-CoA + L-Alanine <=> 8-Amino-7-oxononanoate + CoA + CO2 (R03210, EC 2.3.1.47). Catalysed by 8-amino-7-oxononanoate synthase: A7J05_32080.
Step 3: 8-Amino-7-oxononanoate <=> 7,8-Diaminononanoate. S-Adenosyl-L-methionine + 8-Amino-7-oxononanoate <=> S-Adenosyl-4-methylthio-2-oxobutanoate + 7,8-Diaminononanoate (R03231, EC 2.6.1.62). Catalysed by adenosylmethionine---8-amino-7-oxononanoate aminotransferase: A7J05_32070.
Step 4: 7,8-Diaminononanoate <=> Dethiobiotin. ATP + 7,8-Diaminononanoate + CO2 <=> ADP + Orthophosphate + Dethiobiotin (R03182, EC 6.3.3.3). Catalysed by dethiobiotin synthetase: A7J05_32065.
Step 5: Dethiobiotin <=> Biotin. Dethiobiotin + Sulfur donor + 2 S-Adenosyl-L-methionine + 2 e- + 2 H+ <=> Biotin + 2 L-Methionine + 2 5'-Deoxyadenosine (R01078, EC 2.8.1.6). Catalysed by biotin synthase: A7J05_32075.

## GABA (gamma-Aminobutyrate) shunt (module M00027, complete in this genome)
Step 1: L-Glutamate <=> 4-Aminobutanoate. L-Glutamate <=> 4-Aminobutanoate + CO2 (R00261, EC 4.1.1.15). Catalysed by glutamate decarboxylase: A7J05_34735.
Step 2: 4-Aminobutanoate <=> Succinate semialdehyde. 4-Aminobutanoate + 2-Oxoglutarate <=> Succinate semialdehyde + L-Glutamate (R01648, EC 2.6.1.19). Catalysed by 4-aminobutyrate aminotransferase: A7J05_00260, A7J05_06710, A7J05_36475; 4-aminobutyrate aminotransferase / (S)-3-amino-2-methylpropionate transaminase / 5-aminovalerate transaminase: A7J05_10570.
Step 3: Succinate semialdehyde <=> Succinate. Succinate semialdehyde + NAD+ + H2O <=> Succinate + NADH + H+ (R00713, EC 1.2.1.16). Catalysed by succinate-semialdehyde dehydrogenase / glutarate-semialdehyde dehydrogenase: A7J05_04550, gabD2 (A7J05_14685). Alternatively: Succinate semialdehyde + NADP+ + H2O <=> Succinate + NADPH + H+ (R00714, EC 1.2.1.16, 1.2.1.79). Catalysed by succinate-semialdehyde dehydrogenase / glutarate-semialdehyde dehydrogenase: A7J05_04550, gabD2.

## Methionine degradation (module M00035, complete in this genome)
Step 1: L-Methionine <=> S-Adenosyl-L-methionine. Orthophosphate + Diphosphate + S-Adenosyl-L-methionine <=> ATP + L-Methionine + H2O (R00177, EC 2.5.1.6). Catalysed by S-adenosylmethionine synthetase: A7J05_29700.
Step 2: S-Adenosyl-L-methionine <=> S-Adenosyl-L-homocysteine. S-Adenosyl-L-methionine + DNA cytosine <=> S-Adenosyl-L-homocysteine + 5-Methylcytosine in DNA (R04858, EC 2.1.1.37). Catalysed by DNA (cytosine-5)-methyltransferase 1: A7J05_07425, A7J05_16825.
Step 3: S-Adenosyl-L-homocysteine <=> L-Homocysteine. S-Adenosyl-L-homocysteine + H2O <=> Adenosine + L-Homocysteine (R00192, EC 3.13.2.1). Catalysed by adenosylhomocysteinase: A7J05_21785.
Step 4: L-Serine + L-Homocysteine <=> L-Cystathionine. L-Serine + L-Homocysteine <=> L-Cystathionine + H2O (R01290, EC 4.2.1.22). Catalysed by cystathionine beta-synthase: A7J05_21330.

## Adenine ribonucleotide biosynthesis, IMP => ADP,ATP (module M00049, complete in this genome)
Step 1: IMP <=> N6-(1,2-Dicarboxyethyl)-AMP. GTP + IMP + L-Aspartate <=> GDP + Orthophosphate + N6-(1,2-Dicarboxyethyl)-AMP (R01135, EC 6.3.4.4). Catalysed by adenylosuccinate synthase: A7J05_17160.
Step 2: N6-(1,2-Dicarboxyethyl)-AMP <=> AMP. N6-(1,2-Dicarboxyethyl)-AMP <=> Fumarate + AMP (R01083, EC 4.3.2.2). Catalysed by adenylosuccinate lyase: A7J05_32015.
Step 3: AMP <=> ADP. ATP + AMP <=> 2 ADP (R00127, EC 2.7.4.3). Catalysed by adenylate kinase: A7J05_14925.
Step 4: ADP <=> ATP. ATP + NDP <=> ADP + Nucleoside triphosphate (R00331, EC 2.7.4.6). Catalysed by nucleoside-diphosphate kinase: A7J05_24025.

## Assimilatory sulfate reduction, sulfate => H2S (module M00176, complete in this genome)
Step 1: Sulfate <=> Adenylyl sulfate. ATP + Sulfate <=> Diphosphate + Adenylyl sulfate (R00529, EC 2.7.7.4). Catalysed by sulfate adenylyltransferase subunit 1: A7J05_08470; sulfate adenylyltransferase subunit 2: A7J05_08465.
Step 2: Adenylyl sulfate <=> 3'-Phosphoadenylyl sulfate. ATP + Adenylyl sulfate <=> ADP + 3'-Phosphoadenylyl sulfate (R00509, EC 2.7.1.25). Catalysed by adenylylsulfate kinase: A7J05_08460.
Step 3: 3'-Phosphoadenylyl sulfate <=> Sulfite. Thioredoxin + 3'-Phosphoadenylyl sulfate <=> Thioredoxin disulfide + Sulfite + Adenosine 3',5'-bisphosphate (R02021, EC 1.8.4.8). Catalysed by phosphoadenosine phosphosulfate reductase: A7J05_08455.
Step 4: Sulfite <=> Hydrogen sulfide. Hydrogen sulfide + 6 Oxidized ferredoxin + 3 H2O <=> Sulfite + 6 Reduced ferredoxin + 6 H+ (R00859, EC 1.8.7.1). Catalysed by sulfite reductase (ferredoxin): A7J05_08445.

## Glycine cleavage system (module M00621, complete in this genome)
Step 1: Glycine + Lipoylprotein <=> [Protein]-S8-aminomethyldihydrolipoyllysine + CO2 (R03425, EC 1.4.4.2). Catalysed by glycine cleavage system P protein (glycine dehydrogenase): A7J05_30185.
Step 2: [Protein]-S8-aminomethyldihydrolipoyllysine + Tetrahydrofolate <=> Dihydrolipoylprotein + 5,10-Methylenetetrahydrofolate + Ammonia (R04125, EC 2.1.2.10). Catalysed by glycine cleavage system T protein (aminomethyltransferase): A7J05_11470.
Step 3: Dihydrolipoylprotein <=> Lipoylprotein. Dihydrolipoylprotein + NAD+ <=> Lipoylprotein + NADH + H+ (R03815, EC 1.8.1.4). Catalysed by dihydrolipoyl dehydrogenase: A7J05_25980, A7J05_32305.
Step 4: From the substrate of step 2: Glycine + Tetrahydrofolate <=> Ammonia + 5,10-Methylenetetrahydrofolate. Glycine + Tetrahydrofolate + NAD+ <=> 5,10-Methylenetetrahydrofolate + Ammonia + CO2 + NADH + H+ (R01221, EC 1.4.1.27). Catalysed by glycine cleavage system P protein (glycine dehydrogenase): A7J05_30185; dihydrolipoyl dehydrogenase: A7J05_25980, A7J05_32305; glycine cleavage system T protein (aminomethyltransferase): A7J05_11470; glycine cleavage system H protein: A7J05_11475.

## Galactose degradation, Leloir pathway, galactose => alpha-D-glucose-1P (module M00632, complete in this genome)
Step 1: D-Galactose <=> alpha-D-Galactose (R10619, EC 5.1.3.3). Catalysed by aldose 1-epimerase: A7J05_06335, A7J05_17240, A7J05_24940.
Step 2: alpha-D-Galactose <=> alpha-D-Galactose 1-phosphate. ATP + alpha-D-Galactose <=> ADP + alpha-D-Galactose 1-phosphate (R01092, EC 2.7.1.6). Catalysed by galactokinase: A7J05_21040.
Step 3: alpha-D-Galactose 1-phosphate + UDP-glucose <=> UDP-alpha-D-galactose + D-Glucose 1-phosphate. UDP-glucose + alpha-D-Galactose 1-phosphate <=> D-Glucose 1-phosphate + UDP-alpha-D-galactose (R00955, EC 2.7.7.12). Catalysed by UDPglucose--hexose-1-phosphate uridylyltransferase: A7J05_21030.
Step 4: UDP-alpha-D-galactose <=> UDP-glucose. UDP-glucose <=> UDP-alpha-D-galactose (R00291, EC 5.1.3.2). Catalysed by UDP-glucose 4-epimerase: A7J05_05170, A7J05_15975, A7J05_21035, A7J05_21980.

## Leucine biosynthesis, 2-oxoisovalerate => 2-oxoisocaproate (module M00432, complete in this genome)
Step 1: 3-Methyl-2-oxobutanoic acid + Acetyl-CoA <=> alpha-Isopropylmalate. alpha-Isopropylmalate + CoA <=> Acetyl-CoA + 3-Methyl-2-oxobutanoic acid + H2O (R01213, EC 2.3.3.13). Catalysed by 2-isopropylmalate synthase: A7J05_03140, A7J05_11160, A7J05_11500, A7J05_24430.
Step 2: alpha-Isopropylmalate => (2R,3S)-3-Isopropylmalate. alpha-Isopropylmalate <=> 2-Isopropylmaleate + H2O (R03968, EC 4.2.1.33). Catalysed by 3-isopropylmalate/(R)-2-methylmalate dehydratase large subunit: A7J05_03130, A7J05_11015; 3-isopropylmalate/(R)-2-methylmalate dehydratase small subunit: A7J05_03125, A7J05_11010. Then: (2R,3S)-3-Isopropylmalate <=> 2-Isopropylmaleate + H2O (R04001, EC 4.2.1.33). Catalysed by 3-isopropylmalate/(R)-2-methylmalate dehydratase large subunit: A7J05_03130, A7J05_11015; 3-isopropylmalate/(R)-2-methylmalate dehydratase small subunit: A7J05_03125, A7J05_11010.
Step 3: (2R,3S)-3-Isopropylmalate <=> 4-Methyl-2-oxopentanoate. (2R,3S)-3-Isopropylmalate + NAD+ <=> (2S)-2-Isopropyl-3-oxosuccinate + NADH + H+ (R04426, EC 1.1.1.85). Catalysed by 3-isopropylmalate dehydrogenase: A7J05_11210. Then: 4-Methyl-2-oxopentanoate + CO2 <=> (2S)-2-Isopropyl-3-oxosuccinate (R01652). Non-enzymatic.

## dTDP-L-Rha biosynthesis, Glc-1P => dTDP-L-Rha (module M00793, complete in this genome)
Step 1: D-Glucose 1-phosphate <=> dTDP-glucose. dTTP + D-Glucose 1-phosphate <=> Diphosphate + dTDP-glucose (R02328, EC 2.7.7.24). Catalysed by glucose-1-phosphate thymidylyltransferase: A7J05_03445, A7J05_07965.
Step 2: dTDP-glucose <=> dTDP-4-oxo-6-deoxy-D-glucose. dTDP-glucose <=> dTDP-4-oxo-6-deoxy-D-glucose + H2O (R06513, EC 4.2.1.46). Catalysed by dTDP-glucose 4,6-dehydratase: A7J05_03440, A7J05_07960, A7J05_08125, A7J05_08185.
Step 3: dTDP-4-oxo-6-deoxy-D-glucose <=> dTDP-4-dehydro-beta-L-rhamnose (R06514, EC 5.1.3.13). Catalysed by dTDP-4-dehydrorhamnose 3,5-epimerase: A7J05_09405.
Step 4: dTDP-4-dehydro-beta-L-rhamnose <=> dTDP-L-rhamnose. dTDP-L-rhamnose + NADP+ <=> dTDP-4-dehydro-beta-L-rhamnose + NADPH + H+ (R02777, EC 1.1.1.133). Catalysed by dTDP-4-dehydrorhamnose reductase: A7J05_07955.

## Lipoic acid biosynthesis, plants and bacteria, octanoyl-ACP => dihydrolipoyl-E2/H (module M00881, complete in this genome)
Step 1: Octanoyl-[acp] <=> [Lipoyl-carrier protein E2]-N6-octanoyl-L-lysine. Octanoyl-[acp] + Lipoyl-carrier protein E2 <=> [Lipoyl-carrier protein E2]-N6-octanoyl-L-lysine + Acyl-carrier protein (R12427, EC 2.3.1.181). Catalysed by lipoyl(octanoyl) transferase: A7J05_25920.
Step 2: [Lipoyl-carrier protein E2]-N6-octanoyl-L-lysine <=> Enzyme N6-(dihydrolipoyl)lysine. [Lipoyl-carrier protein E2]-N6-octanoyl-L-lysine + [Fe-S] cluster scaffold protein carrying a [4Fe-4S]2+ cluster + 2 S-Adenosyl-L-methionine + 2 Reduced [2Fe-2S] ferredoxin + 8 H+ <=> Enzyme N6-(dihydrolipoyl)lysine + [Fe-S] cluster scaffold protein + 2 Hydrogen sulfide + 4 Fe2+ + 2 L-Methionine + 2 5'-Deoxyadenosine + 2 Oxidized [2Fe-2S] ferredoxin (R12423, EC 2.8.1.8). Catalysed by lipoyl synthase: A7J05_25915.
Step 3: From the substrate of step 1: Octanoyl-[acp] <=> [Glycine cleavage system H]-N6-octanoyl-L-lysine. Octanoyl-[acp] + Glycine cleavage system H <=> [Glycine cleavage system H]-N6-octanoyl-L-lysine + Acyl-carrier protein (R12428, EC 2.3.1.181). Catalysed by lipoyl(octanoyl) transferase: A7J05_25920.
Step 4: [Glycine cleavage system H]-N6-octanoyl-L-lysine <=> Dihydrolipoylprotein. [Glycine cleavage system H]-N6-octanoyl-L-lysine + [Fe-S] cluster scaffold protein carrying a [4Fe-4S]2+ cluster + 2 S-Adenosyl-L-methionine + 2 Reduced [2Fe-2S] ferredoxin + 8 H+ <=> Dihydrolipoylprotein + [Fe-S] cluster scaffold protein + 2 Hydrogen sulfide + 4 Fe2+ + 2 L-Methionine + 2 5'-Deoxyadenosine + 2 Oxidized [2Fe-2S] ferredoxin (R12424, EC 2.8.1.8). Catalysed by lipoyl synthase: A7J05_25915.

## Proline metabolism (module M00972, complete in this genome)
Step 1: L-Ornithine <=> L-Glutamate 5-semialdehyde. L-Ornithine + 2-Oxoglutarate <=> L-Glutamate 5-semialdehyde + L-Glutamate (R00667, EC 2.6.1.13). Catalysed by ornithine--oxo-acid transaminase: A7J05_05085, A7J05_14395.
Step 2: L-Glutamate 5-semialdehyde <=> (S)-1-Pyrroline-5-carboxylate. L-Glutamate 5-semialdehyde <=> (S)-1-Pyrroline-5-carboxylate + H2O (R03314). Non-enzymatic.
Step 3: (S)-1-Pyrroline-5-carboxylate <=> L-Proline. L-Proline + NAD+ <=> (S)-1-Pyrroline-5-carboxylate + NADH + H+ (R01248, EC 1.5.1.2). Catalysed by pyrroline-5-carboxylate reductase: A7J05_16030, A7J05_32790. Alternatively: L-Proline + NADP+ <=> (S)-1-Pyrroline-5-carboxylate + NADPH + H+ (R01251, EC 1.5.1.2). Catalysed by pyrroline-5-carboxylate reductase: A7J05_16030, A7J05_32790.
Step 4: L-Proline <=> (S)-1-Pyrroline-5-carboxylate. L-Proline + Quinone <=> (S)-1-Pyrroline-5-carboxylate + Hydroquinone (R01253, EC 1.5.5.2). Catalysed by proline dehydrogenase: A7J05_11240.

## Guanine ribonucleotide degradation, GMP => Urate (module M00959, complete in this genome)
Step 1: GMP <=> Guanosine. GMP + H2O <=> Guanosine + Orthophosphate (R01227, EC 3.1.3.5). Catalysed by 5'-nucleotidase: A7J05_19130; 5'-nucleotidase: A7J05_22625.
Step 2: Guanosine <=> Guanine. Guanosine + Orthophosphate <=> Guanine + alpha-D-Ribose 1-phosphate (R02147, EC 2.4.2.1). Catalysed by purine-nucleoside phosphorylase: A7J05_14035; purine-nucleoside/S-methyl-5'-thioadenosine phosphorylase / adenosine deaminase: A7J05_26480.
Step 3: Guanine <=> Xanthine. Guanine + H2O <=> Xanthine + Ammonia (R01676, EC 3.5.4.3). Catalysed by guanine deaminase: A7J05_22515.
Step 4: Xanthine <=> Urate. Reaction R02103 (A7J05_02240, A7J05_31795, A7J05_02235, A7J05_31790, A7J05_35000, A7J05_34995, A7J05_02230, A7J05_31785), as in step 1 of module M00546.

## Serine biosynthesis, glycerate-3P => serine (module M00020, complete in this genome)
Step 1: 3-Phospho-D-glycerate <=> 3-Phosphonooxypyruvate. 3-Phospho-D-glycerate + NAD+ <=> 3-Phosphonooxypyruvate + NADH + H+ (R01513, EC 1.1.1.95). Catalysed by D-3-phosphoglycerate dehydrogenase / 2-oxoglutarate reductase: A7J05_11265.
Step 2: 3-Phosphonooxypyruvate <=> O-Phospho-L-serine. O-Phospho-L-serine + 2-Oxoglutarate <=> 3-Phosphonooxypyruvate + L-Glutamate (R04173, EC 2.6.1.52). Catalysed by phosphoserine aminotransferase: A7J05_19950.
Step 3: O-Phospho-L-serine <=> L-Serine. O-Phospho-L-serine + H2O <=> L-Serine + Orthophosphate (R00582, EC 3.1.3.3). Catalysed by phosphoserine phosphatase: A7J05_18105, A7J05_27890.

## C10-C20 isoprenoid biosynthesis, bacteria (module M00364, complete in this genome)
Step 1: Dimethylallyl diphosphate + Isopentenyl diphosphate <=> Geranyl diphosphate. Dimethylallyl diphosphate + Isopentenyl diphosphate <=> Diphosphate + Geranyl diphosphate (R01658, EC 2.5.1.1). Catalysed by geranylgeranyl diphosphate synthase, type I: A7J05_05115, A7J05_07180, A7J05_09245, A7J05_12430, A7J05_32675, A7J05_35315.
Step 2: Geranyl diphosphate + Isopentenyl diphosphate <=> trans,trans-Farnesyl diphosphate. Geranyl diphosphate + Isopentenyl diphosphate <=> Diphosphate + trans,trans-Farnesyl diphosphate (R02003, EC 2.5.1.10). Catalysed by geranylgeranyl diphosphate synthase, type I: A7J05_05115, A7J05_07180, A7J05_09245, A7J05_12430, A7J05_32675, A7J05_35315.
Step 3: trans,trans-Farnesyl diphosphate + Isopentenyl diphosphate <=> Geranylgeranyl diphosphate. trans,trans-Farnesyl diphosphate + Isopentenyl diphosphate <=> Diphosphate + Geranylgeranyl diphosphate (R02061, EC 2.5.1.29). Catalysed by geranylgeranyl diphosphate synthase, type I: A7J05_05115, A7J05_07180, A7J05_09245, A7J05_12430, A7J05_32675, A7J05_35315.

## Proline biosynthesis, glutamate => proline (module M00015, complete in this genome)
Step 1: L-Glutamate <=> L-Glutamyl 5-phosphate. ATP + L-Glutamate <=> ADP + L-Glutamyl 5-phosphate (R00239, EC 2.7.2.11). Catalysed by glutamate 5-kinase: A7J05_24110.
Step 2: L-Glutamyl 5-phosphate <=> L-Glutamate 5-semialdehyde. L-Glutamate 5-semialdehyde + Orthophosphate + NADP+ <=> L-Glutamyl 5-phosphate + NADPH + H+ (R03313, EC 1.2.1.41). Catalysed by glutamate-5-semialdehyde dehydrogenase: A7J05_24120.
Step 3: L-Glutamate 5-semialdehyde <=> (S)-1-Pyrroline-5-carboxylate. L-Glutamate 5-semialdehyde <=> (S)-1-Pyrroline-5-carboxylate + H2O (R03314). Non-enzymatic.
Step 4: (S)-1-Pyrroline-5-carboxylate <=> L-Proline. Reaction R01251 (A7J05_16030, A7J05_32790), as in step 3 of module M00972.

## Propanoyl-CoA metabolism, propanoyl-CoA => succinyl-CoA (module M00741, complete in this genome)
Step 1: Propanoyl-CoA <=> (S)-Methylmalonyl-CoA. ATP + Propanoyl-CoA + HCO3- <=> ADP + Orthophosphate + (S)-Methylmalonyl-CoA (R01859, EC 6.4.1.3). Catalysed by propionyl-CoA carboxylase beta subunit: A7J05_00455, A7J05_36280; acetyl-CoA/propionyl-CoA/long-chain acyl-CoA carboxylase, biotin carboxylase, biotin carboxyl carrier protein: A7J05_14010; propionyl-CoA/long-chain acyl-CoA carboxylase carboxyl transferase subunit: A7J05_13990; acyl-CoA carboxylase epsilon subunit: A7J05_13995.
Step 2: (S)-Methylmalonyl-CoA <=> (R)-Methylmalonyl-CoA. (R)-Methylmalonyl-CoA <=> (S)-Methylmalonyl-CoA (R02765, EC 5.1.99.1). Catalysed by methylmalonyl-CoA/ethylmalonyl-CoA epimerase: A7J05_11855.
Step 3: (R)-Methylmalonyl-CoA <=> Succinyl-CoA (R00833, EC 5.4.99.2). Catalysed by methylmalonyl-CoA mutase: A7J05_32005, A7J05_32010.

## Dissimilatory nitrate reduction, nitrate => ammonia (module M00530, complete in this genome)
Step 1: Nitrate <=> Nitrite. Nitrite + Acceptor + H2O <=> Nitrate + Reduced acceptor (R00798, EC 1.7.99.-). Catalysed by assimilatory nitrate reductase electron transfer subunit: A7J05_24635; nitrate reductase / nitrite oxidoreductase, alpha subunit: A7J05_06020, A7J05_06645; nitrate reductase / nitrite oxidoreductase, beta subunit: A7J05_06025, A7J05_06650; assimilatory nitrate reductase catalytic subunit: A7J05_24675; nitrate reductase gamma subunit: A7J05_06035, A7J05_06660. Alternatively: Nitrate + Hydroquinone <=> Nitrite + Quinone + H2O (R09497, EC 1.7.5.1). Catalysed by nitrate reductase / nitrite oxidoreductase, alpha subunit: A7J05_06020, A7J05_06645; nitrate reductase / nitrite oxidoreductase, beta subunit: A7J05_06025, A7J05_06650; nitrate reductase gamma subunit: A7J05_06035, A7J05_06660.
Step 2: Nitrite <=> Ammonia. Ammonia + 3 NAD+ + 2 H2O <=> Nitrite + 3 NADH + 3 H+ (R00787, EC 1.7.1.15). Catalysed by nitrite reductase (NADH) large subunit: A7J05_24630; nitrite reductase (NADH) small subunit: A7J05_24625.

## Pyruvate oxidation, pyruvate => acetyl-CoA (module M00307, complete in this genome)
Step 1: Pyruvate + Thiamin diphosphate => 2-(alpha-Hydroxyethyl)thiamine diphosphate. Pyruvate + Thiamin diphosphate <=> 2-(alpha-Hydroxyethyl)thiamine diphosphate + CO2 (R00014, EC 1.2.4.1, 2.2.1.6). Catalysed by pyruvate dehydrogenase E1 component: A7J05_00915, A7J05_25045, A7J05_25965; acetolactate synthase I/II/III large subunit: A7J05_11280, A7J05_23425; acetolactate synthase I/III small subunit: A7J05_11275.
Step 2: 2-(alpha-Hydroxyethyl)thiamine diphosphate + Enzyme N6-(lipoyl)lysine <=> [Dihydrolipoyllysine-residue acetyltransferase] S-acetyldihydrolipoyllysine + Thiamin diphosphate (R03270, EC 1.2.4.1). Catalysed by pyruvate dehydrogenase E1 component: A7J05_00915, A7J05_25045, A7J05_25965.
Step 3: [Dihydrolipoyllysine-residue acetyltransferase] S-acetyldihydrolipoyllysine => Acetyl-CoA + Enzyme N6-(dihydrolipoyl)lysine. Acetyl-CoA + Enzyme N6-(dihydrolipoyl)lysine <=> CoA + [Dihydrolipoyllysine-residue acetyltransferase] S-acetyldihydrolipoyllysine (R02569, EC 2.3.1.12). Catalysed by pyruvate dehydrogenase E2 component (dihydrolipoyllysine-residue acetyltransferase): A7J05_25975.
  Alternative to steps 1-3: Pyruvate <=> Acetyl-CoA. Pyruvate + CoA + NAD+ <=> Acetyl-CoA + CO2 + NADH + H+ (R00209, EC 1.2.1.104). Catalysed by pyruvate dehydrogenase E1 component: A7J05_00915, A7J05_25045, A7J05_25965; dihydrolipoyl dehydrogenase: A7J05_25980, A7J05_32305; pyruvate dehydrogenase E2 component (dihydrolipoyllysine-residue acetyltransferase): A7J05_25975. Alternatively: 2 Reduced ferredoxin + Acetyl-CoA + CO2 + 2 H+ <=> 2 Oxidized ferredoxin + Pyruvate + CoA (R01196, EC 1.2.7.11). Catalysed by 2-oxoglutarate/2-oxoacid ferredoxin oxidoreductase subunit alpha: A7J05_15305; 2-oxoglutarate/2-oxoacid ferredoxin oxidoreductase subunit beta: A7J05_15310.
Step 4: Enzyme N6-(dihydrolipoyl)lysine <=> Enzyme N6-(lipoyl)lysine. Reaction R07618 (A7J05_25980, A7J05_32305), as in step 6 of module M00009.

## Phosphatidylethanolamine (PE) biosynthesis, PA => PS => PE (module M00093, complete in this genome)
Step 1: Phosphatidate <=> CDP-diacylglycerol. CTP + Phosphatidate <=> Diphosphate + CDP-diacylglycerol (R01799, EC 2.7.7.41). Catalysed by phosphatidate cytidylyltransferase: A7J05_10725.
Step 2: CDP-diacylglycerol <=> Phosphatidylserine. CDP-diacylglycerol + L-Serine <=> CMP + Phosphatidylserine (R01800, EC 2.7.8.8). Catalysed by CDP-diacylglycerol---serine O-phosphatidyltransferase: A7J05_06550.
Step 3: Phosphatidylserine <=> Phosphatidylethanolamine. Phosphatidylserine <=> Phosphatidylethanolamine + CO2 (R02055, EC 4.1.1.65). Catalysed by phosphatidylserine decarboxylase: A7J05_06545.

## GDP-Man biosynthesis, Fru-6P => GDP-Man (module M01000, complete in this genome)
Step 1: D-Fructose 6-phosphate <=> D-Mannose 6-phosphate. D-Mannose 6-phosphate <=> D-Fructose 6-phosphate (R00772, EC 5.3.1.8). Catalysed by mannose-6-phosphate isomerase: A7J05_21775.
Step 2: D-Mannose 6-phosphate <=> D-Mannose 1-phosphate (R01818, EC 5.4.2.8). Catalysed by phosphomannomutase: A7J05_14040, A7J05_21765; mannose-1-phosphate guanylyltransferase / phosphomannomutase: A7J05_30135.
Step 3: D-Mannose 1-phosphate <=> GDP-mannose. GTP + D-Mannose 1-phosphate <=> Diphosphate + GDP-mannose (R00885, EC 2.7.7.13). Catalysed by mannose-1-phosphate guanylyltransferase: A7J05_21710; mannose-1-phosphate guanylyltransferase / phosphomannomutase: A7J05_30135.

## Phosphate acetyltransferase-acetate kinase pathway, acetyl-CoA => acetate (module M00579, complete in this genome)
Step 1: Acetyl-CoA <=> Acetyl phosphate. Acetyl-CoA + Orthophosphate <=> CoA + Acetyl phosphate (R00230, EC 2.3.1.8). Catalysed by phosphate acetyltransferase: A7J05_11725.
Step 2: Acetyl phosphate <=> Acetate. ATP + Acetate <=> ADP + Acetyl phosphate (R00315, EC 2.7.2.1). Catalysed by acetate kinase: A7J05_11730.

## Reductive citrate cycle (Arnon-Buchanan cycle) (module M00173, partly present)
Step 1: Acetyl-CoA <=> Pyruvate. Reaction R01196 (A7J05_15305, A7J05_15310), as in the alternative to steps 1-3 of module M00307.
Step 2: Pyruvate <=> Phosphoenolpyruvate. ATP + Pyruvate + Orthophosphate <=> AMP + Phosphoenolpyruvate + Diphosphate (R00206, EC 2.7.9.1). Catalysed by pyruvate, orthophosphate dikinase: A7J05_24590.
Step 3: Phosphoenolpyruvate <=> Oxaloacetate. Orthophosphate + Oxaloacetate <=> H2O + Phosphoenolpyruvate + CO2 (R00345, EC 4.1.1.31). Catalysed by phosphoenolpyruvate carboxylase: A7J05_21085.
Step 4: Oxaloacetate <=> (S)-Malate. Reaction R00342 (A7J05_14480), as in step 10 of module M00009.
Step 5: (S)-Malate <=> Fumarate. Reaction R01082 (A7J05_13540, aspA), as in step 9 of module M00009.
Step 6: Fumarate <=> Succinate. Reaction R02164 (sdhA, A7J05_13205, A7J05_14315, A7J05_04120, A7J05_13210, A7J05_14320, A7J05_04130, A7J05_14305, A7J05_14310), as in step 8 of module M00009.
Step 7: Succinate <=> Succinyl-CoA. Reaction R00405 (A7J05_14545, A7J05_14550), as in step 7 of module M00009.
Step 8: Succinyl-CoA <=> 2-Oxoglutarate. Reaction R01197 (A7J05_15305, A7J05_15310), as in the alternative to steps 4-5 of module M00009.
Step 9: 2-Oxoglutarate <=> Isocitrate. Reaction R00267 (A7J05_29155), as in step 3 of module M00009.
Step 10: Isocitrate <=> cis-Aconitate. Reaction R01900 (A7J05_09060), as in step 2 of module M00009.
Step 11: cis-Aconitate <=> Citrate. Reaction R01325 (A7J05_09060), as in step 2 of module M00009.
Step 12: Citrate <=> (3S)-Citryl-CoA. Reaction R01322. No gene is listed for this step.
Step 13: (3S)-Citryl-CoA <=> Oxaloacetate + Acetyl-CoA. Reaction R00354. No gene is listed for this step.

## Tetrahydrofolate biosynthesis, GTP => THF (module M00126, partly present)
Step 1: GTP <=> Formamidopyrimidine nucleoside triphosphate. GTP + H2O <=> Formamidopyrimidine nucleoside triphosphate (R00428, EC 3.5.4.16). Catalysed by GTP cyclohydrolase IA: A7J05_16305.
Step 2: Formamidopyrimidine nucleoside triphosphate <=> 2,5-Diaminopyrimidine nucleoside triphosphate. Formamidopyrimidine nucleoside triphosphate + H2O <=> 2,5-Diaminopyrimidine nucleoside triphosphate + Formate (R05046, EC 3.5.4.16). Catalysed by GTP cyclohydrolase IA: A7J05_16305.
Step 3: 2,5-Diaminopyrimidine nucleoside triphosphate <=> 2,5-Diamino-6-(5'-triphosphoryl-3',4'-trihydroxy-2'-oxopentyl)-amino-4-oxopyrimidine (R05048, EC 3.5.4.16). Catalysed by GTP cyclohydrolase IA: A7J05_16305.
Step 4: 2,5-Diamino-6-(5'-triphosphoryl-3',4'-trihydroxy-2'-oxopentyl)-amino-4-oxopyrimidine <=> 7,8-Dihydroneopterin 3'-triphosphate. 7,8-Dihydroneopterin 3'-triphosphate + H2O <=> 2,5-Diamino-6-(5'-triphosphoryl-3',4'-trihydroxy-2'-oxopentyl)-amino-4-oxopyrimidine (R04639, EC 3.5.4.16). Catalysed by GTP cyclohydrolase IA: A7J05_16305.
Step 5: 7,8-Dihydroneopterin 3'-triphosphate <=> Dihydroneopterin phosphate. Reaction R04638. No gene is listed for this step.
Step 6: Dihydroneopterin phosphate <=> 7,8-Dihydroneopterin. Reaction R04621. No gene is listed for this step.
  Alternative to steps 5-6: 7,8-Dihydroneopterin 3'-triphosphate <=> 7,8-Dihydroneopterin. 7,8-Dihydroneopterin 3'-triphosphate + 3 H2O <=> 7,8-Dihydroneopterin + 3 Orthophosphate (R04620, EC 3.1.3.1). Catalysed by alkaline phosphatase D: A7J05_04940, A7J05_25565, A7J05_26545, A7J05_31940.
Step 7: 7,8-Dihydroneopterin <=> 6-(Hydroxymethyl)-7,8-dihydropterin. 7,8-Dihydroneopterin <=> Glycolaldehyde + 6-(Hydroxymethyl)-7,8-dihydropterin (R03504, EC 4.1.2.25). Catalysed by 7,8-dihydroneopterin aldolase/epimerase/oxygenase: A7J05_16290.
Step 8: 6-(Hydroxymethyl)-7,8-dihydropterin <=> 6-Hydroxymethyl-7,8-dihydropterin diphosphate. ATP + 6-(Hydroxymethyl)-7,8-dihydropterin <=> AMP + 6-Hydroxymethyl-7,8-dihydropterin diphosphate (R03503, EC 2.7.6.3). Catalysed by 2-amino-4-hydroxy-6-hydroxymethyldihydropteridine diphosphokinase: A7J05_16295.
Step 9: From the product of step 7: 6-(Hydroxymethyl)-7,8-dihydropterin <=> Dihydropteroate. 6-(Hydroxymethyl)-7,8-dihydropterin + 4-Aminobenzoate <=> Dihydropteroate + H2O (R03066, EC 2.5.1.15). Catalysed by dihydropteroate synthase: A7J05_16280.
Step 10: From the product of step 8: 6-Hydroxymethyl-7,8-dihydropterin diphosphate <=> Dihydropteroate. 6-Hydroxymethyl-7,8-dihydropterin diphosphate + 4-Aminobenzoate <=> Diphosphate + Dihydropteroate (R03067, EC 2.5.1.15). Catalysed by dihydropteroate synthase: A7J05_16280.
Step 11: Dihydropteroate <=> Dihydrofolate. ATP + Dihydropteroate + L-Glutamate <=> ADP + Orthophosphate + Dihydrofolate (R02237, EC 6.3.2.12, 6.3.2.17). Catalysed by dihydrofolate synthase / folylpolyglutamate synthase: A7J05_24015.
Step 12: Dihydrofolate <=> Tetrahydrofolate. Reaction R00936 or R00939. No gene is listed for this step.

## Cobalamin biosynthesis, aerobic, uroporphyrinogen III => precorrin 2 => cobyrinate a,c-diamide (module M00925, partly present)
Step 1: Uroporphyrinogen III <=> Precorrin 2. Reaction R03194 (A7J05_29305, A7J05_15930), as in step 6 of module M00846.
Step 2: Precorrin 2 <=> Precorrin 3A. S-Adenosyl-L-methionine + Precorrin 2 <=> S-Adenosyl-L-homocysteine + Precorrin 3A + H+ (R03948, EC 2.1.1.130). Catalysed by precorrin-2 C20-methyltransferase / precorrin-3B C17-methyltransferase: A7J05_09205.
Step 3: Precorrin 3A <=> Precorrin 3B. Precorrin 3A + Oxygen + NADH + H+ <=> Precorrin 3B + NAD+ + H2O (R05217, EC 1.14.13.83). Catalysed by precorrin-3B synthase: A7J05_09215.
Step 4: Precorrin 3B <=> Precorrin 4. S-Adenosyl-L-methionine + Precorrin 3B <=> S-Adenosyl-L-homocysteine + Precorrin 4 (R05180, EC 2.1.1.131). Catalysed by precorrin-2 C20-methyltransferase / precorrin-3B C17-methyltransferase: A7J05_09205.
Step 5: Precorrin 4 <=> Precorrin 5. S-Adenosyl-L-methionine + Precorrin 4 <=> S-Adenosyl-L-homocysteine + Precorrin 5 (R05181, EC 2.1.1.133). Catalysed by precorrin-4/cobalt-precorrin-4 C11-methyltransferase: A7J05_09190.
